Transport, Inner Membrane in an organism or community that the file does not name
Subsystem of GCF_902166045.1 (pascalaldo/bigg_models_data), a genome-scale metabolic model of an organism or community that the file does not name. It holds 53 reactions and 58 genes.
The model file names no subsystems; reactions are grouped by the subsystem or pathway that their identifiers have in BiGG, VMH, KEGG or MetaCyc, so a group may be only a fragment of its pathway.

1. Acetaldehyde reversible transport (periplasm) (ACALDtpp)
   Acetaldehyde [periplasm] <=> Acetaldehyde [cytosol]
   Genes: none (spontaneous)
   MetaNetX MNXR95212

2. Adenine transport via proton symport (reversible) (periplasm) (ADEt2rpp)
   Adenine [periplasm] + H+ [periplasm] => Adenine [cytosol] + H+ [cytosol]
   Genes: CLOINNGCF_902166045_15630
   Rhea 28719, 28720; MetaNetX MNXR95446

3. AEP transport via ABC system periplasm (AEPabcpp)
   2-Aminoethylphosphonate [periplasm] + ATP [cytosol] + H2O [cytosol] => 2-Aminoethylphosphonate [cytosol] + ADP [cytosol] + H+ [cytosol] + Phosphate [cytosol]
   Genes: CLOINNGCF_902166045_08795 or (CLOINNGCF_902166045_08400 and CLOINNGCF_902166045_08405 and CLOINNGCF_902166045_20210)
   Rhea 32775, 32776; MetaNetX MNXR95498

4. Quorum signal AI-2 exporter (AI2tpp)
   (2R,4S)-2-methyl-2,3,3,4-tetrahydroxytetrahydrofuran [cytosol] => (2R,4S)-2-methyl-2,3,3,4-tetrahydroxytetrahydrofuran [periplasm]
   Genes: CLOINNGCF_902166045_08500

5. D-alanyl-D-alanine (DalaDala) transport via ABC system (periplasm) (ALAALAabcpp)
   D-Alanyl-D-alanine [periplasm] + ATP [cytosol] + H2O [cytosol] => ADP [cytosol] + D-Alanyl-D-alanine [cytosol] + H+ [cytosol] + Phosphate [cytosol]
   Genes: CLOINNGCF_902166045_12640 or CLOINNGCF_902166045_12645 or (CLOINNGCF_902166045_12640 and CLOINNGCF_902166045_12645)
   MetaNetX MNXR95677

6. L-aspartate transport via ABC system (periplasm) (ASPabcpp), EC 3.6.3.21
   L-Aspartate [periplasm] + ATP [cytosol] + H2O [cytosol] => ADP [cytosol] + L-Aspartate [cytosol] + H+ [cytosol] + Phosphate [cytosol]
   Genes: CLOINNGCF_902166045_06295
   Rhea 29039, 29040; MetaNetX MNXR96103

7. L-aspartate uptake via facillitated diffusion (ASPtpp)
   L-Aspartate [periplasm] <=> L-Aspartate [cytosol]

8. Succinate:aspartate antiporter (periplasm) (SUCASPtpp)
   L-Aspartate [periplasm] + Succinate [cytosol] <=> L-Aspartate [cytosol] + Succinate [periplasm]
   Genes: CLOINNGCF_902166045_07100
   Rhea 29343, 29344; MetaNetX MNXR104611

9. Succinate:fumarate antiporter (periplasm) (SUCFUMtpp)
   Fumarate [periplasm] + Succinate [cytosol] <=> Fumarate [cytosol] + Succinate [periplasm]
   Genes: CLOINNGCF_902166045_07100
   Rhea 29323, 29324; MetaNetX MNXR104633

10. Succinate:malate antiporter (periplasm) (SUCMALtpp)
   L-Malate [periplasm] + Succinate [cytosol] <=> L-Malate [cytosol] + Succinate [periplasm]
   Genes: CLOINNGCF_902166045_07100
   Rhea 29327, 29328; MetaNetX MNXR97456

11. Calcium transport via ABC system (periplasm) (CA2abcpp), EC 3.6.3.8
   ATP [cytosol] + Calcium [periplasm] + H2O [cytosol] => ADP [cytosol] + Calcium [cytosol] + H+ [cytosol] + Phosphate [cytosol]
   Genes: CLOINNGCF_902166045_07930
   Rhea 18105, 18106; MetaNetX MNXR96434

12. Cellobiose transport via PEPPyr PTS (CELBpts)
   Cellobiose [extracellular space] + Phosphoenolpyruvate [cytosol] => 6-Phospho-beta-D-glucosyl-(1,4)-D-glucose [cytosol] + Pyruvate [cytosol]
   Genes: CLOINNGCF_902166045_09185 or CLOINNGCF_902166045_22470 or (CLOINNGCF_902166045_07270 and CLOINNGCF_902166045_12670) or (CLOINNGCF_902166045_21415 and CLOINNGCF_902166045_21425) or (CLOINNGCF_902166045_07270 and CLOINNGCF_902166045_09190 and CLOINNGCF_902166045_12670) or (CLOINNGCF_902166045_07270 and CLOINNGCF_902166045_09185 and CLOINNGCF_902166045_09190 and CLOINNGCF_902166045_12670) or (CLOINNGCF_902166045_05325 and CLOINNGCF_902166045_07270 and CLOINNGCF_902166045_09185 and CLOINNGCF_902166045_12670 and CLOINNGCF_902166045_21415) or (CLOINNGCF_902166045_05330 and CLOINNGCF_902166045_07270 and CLOINNGCF_902166045_09190 and CLOINNGCF_902166045_12670 and CLOINNGCF_902166045_18560)
   MetaNetX MNXR96586

13. CO2 transporter via diffusion (periplasm) (CO2tpp)
   CO2 [periplasm] <=> CO2 [cytosol]
   Genes: none (spontaneous)
   MetaNetX MNXR96810

14. Co transport via diffusion (periplasm to cytosol) (Cotpp)
   Carbon monoxide [periplasm] <=> Carbon monoxide [cytosol]
   Genes: none (spontaneous)
   MetaNetX MNXR96863

15. D-alanine transport via ABC peptide transporter (DALAabcpp)
   D-Alanine [periplasm] + ATP [cytosol] + H2O [cytosol] => ADP [cytosol] + D-Alanine [cytosol] + H+ [cytosol] + Phosphate [cytosol]
   Genes: CLOINNGCF_902166045_14265

16. FAD transporter, periplasm (FADt)
   FAD [cytosol] => FAD [periplasm]
   Genes: CLOINNGCF_902166045_15230

17. Formaldehyde transport via diffusion (periplasm) (FALDtpp)
   Formaldehyde [periplasm] <=> Formaldehyde [cytosol]
   Genes: none (spontaneous)
   MetaNetX MNXR99238

18. Iron (II) transport via ABC system (GTP) (periplasm) (FE2Gabcpp)
   Fe2+ [periplasm] + GTP [cytosol] + H2O [cytosol] => Fe2+ [cytosol] + GDP [cytosol] + H+ [cytosol] + Phosphate [cytosol]
   Genes: CLOINNGCF_902166045_10440 or CLOINNGCF_902166045_11070
   MetaNetX MNXR99502

19. Iron (III) transport via ABC system (GTP) (periplasm) (FE3Gabcpp)
   Iron (Fe3+) [periplasm] + GTP [cytosol] + H2O [cytosol] => Iron (Fe3+) [cytosol] + GDP [cytosol] + H+ [cytosol] + Phosphate [cytosol]
   Genes: CLOINNGCF_902166045_11070
   MetaNetX MNXR99513

20. FMN transporter, periplasm (FMNt)
   FMN C17H19N4O9P [cytosol] => FMN C17H19N4O9P [periplasm]
   Genes: CLOINNGCF_902166045_15230

21. Fructose transport via PEP:Pyr PTS (f6p generating) (periplasm) (FRUpts2pp)
   D-Fructose [periplasm] + Phosphoenolpyruvate [cytosol] => D-Fructose 6-phosphate [cytosol] + Pyruvate [cytosol]
   Genes: (CLOINNGCF_902166045_03295 and CLOINNGCF_902166045_10850) or (CLOINNGCF_902166045_07580 and CLOINNGCF_902166045_10850)
   MetaNetX MNXR99662

22. D-fructose transport via PEP:Pyr PTS (periplasm) (FRUptspp)
   D-Fructose [periplasm] + Phosphoenolpyruvate [cytosol] => D-Fructose 1-phosphate [cytosol] + Pyruvate [cytosol]
   Genes: CLOINNGCF_902166045_14165 or (CLOINNGCF_902166045_14005 and CLOINNGCF_902166045_14165)
   MetaNetX MNXR99661

23. Fumarate transport via proton symport (3 H) (periplasm) (FUMt2_3pp)
   Fumarate [periplasm] + 3 H+ [periplasm] => Fumarate [cytosol] + 3 H+ [cytosol]
   Genes: CLOINNGCF_902166045_07100
   MetaNetX MNXR99712

24. D-galactose transport via ABC system (periplasm) (GALabcpp), EC 3.6.3.17
   ATP [cytosol] + D-Galactose [periplasm] + H2O [cytosol] => ADP [cytosol] + D-Galactose [cytosol] + H+ [cytosol] + Phosphate [cytosol]
   Genes: CLOINNGCF_902166045_01345 or (CLOINNGCF_902166045_01340 and CLOINNGCF_902166045_01345) or (CLOINNGCF_902166045_01345 and CLOINNGCF_902166045_16190)
   MetaNetX MNXR100023

25. D-glucose transport via ABC system (periplasm) (GLCabcpp), EC 3.6.3.17
   ATP [cytosol] + D-Glucose [periplasm] + H2O [cytosol] => ADP [cytosol] + D-Glucose [cytosol] + H+ [cytosol] + Phosphate [cytosol]
   Genes: CLOINNGCF_902166045_01345 or CLOINNGCF_902166045_08400 or (CLOINNGCF_902166045_01340 and CLOINNGCF_902166045_01345) or (CLOINNGCF_902166045_01345 and CLOINNGCF_902166045_16190)
   MetaNetX MNXR100236

26. D-glucose transport via PEP:Pyr PTS (periplasm) (GLCptspp)
   D-Glucose [periplasm] + Phosphoenolpyruvate [cytosol] => D-Glucose 6-phosphate [cytosol] + Pyruvate [cytosol]
   Genes: CLOINNGCF_902166045_22460 or (CLOINNGCF_902166045_03295 and CLOINNGCF_902166045_10850) or (CLOINNGCF_902166045_07580 and CLOINNGCF_902166045_10850)
   MetaNetX MNXR100237

27. Guanine transport in via proton symport (periplasm) (GUAt2pp)
   Guanine [periplasm] + H+ [periplasm] => Guanine [cytosol] + H+ [cytosol]
   Genes: CLOINNGCF_902166045_06845
   MetaNetX MNXR100466

28. H2O transport via diffusion (periplasm) (H2Otpp)
   H2O [periplasm] <=> H2O [cytosol]
   Genes: none (spontaneous)
   Rhea 29667, 29668; MetaNetX MNXR98641

29. Hydrogen transport diffusion (periplasm) (H2tpp)
   Hydrogen [periplasm] <=> Hydrogen [cytosol]
   Genes: none (spontaneous)
   MetaNetX MNXR100495

30. H+/K+ gastric/non-gastric P-ATPase and ABC ATPase (periplasm) (HKtpp), EC 3.6.3.10, 3.6.3.12
   ATP [cytosol] + H2O [cytosol] + Potassium [periplasm] => ADP [cytosol] + H+ [periplasm] + Potassium [cytosol] + Phosphate [cytosol]
   Genes: CLOINNGCF_902166045_22270 and CLOINNGCF_902166045_22275
   Rhea 16777, 16778; MetaNetX MNXR100657

31. Hypoxanthine transport in via proton symport (periplasm) (HXANt2pp)
   H+ [periplasm] + Hypoxanthine [periplasm] => H+ [cytosol] + Hypoxanthine [cytosol]
   Genes: CLOINNGCF_902166045_06845
   MetaNetX MNXR100748

32. 2-O-alpha-mannosyl-D-glycerate transport via PEP:Pyr PTS (periplasm) (MANGLYCptspp)
   2(alpha-D-Mannosyl)-D-glycerate [periplasm] + Phosphoenolpyruvate [cytosol] => 2(alpha-D-Mannosyl-6-phosphate)-D-glycerate [cytosol] + Pyruvate [cytosol]
   Genes: CLOINNGCF_902166045_03775 or CLOINNGCF_902166045_14175
   MetaNetX MNXR101394

33. Magnesium transport in via proton symport (periplasm) (MGt2pp)
   H+ [periplasm] + Magnesium [periplasm] => H+ [cytosol] + Magnesium [cytosol]
   Genes: CLOINNGCF_902166045_22210
   MetaNetX MNXR101553

34. Manganese transport in via permease (no H+) (MN2tipp)
   Manganese [cytosol] => Manganese [periplasm]
   Genes: CLOINNGCF_902166045_03675

35. Mannitol transport via PEP:Pyr PTS (periplasm) (MNLptspp)
   D-Mannitol [periplasm] + Phosphoenolpyruvate [cytosol] => D-Mannitol 1-phosphate [cytosol] + Pyruvate [cytosol]
   Genes: CLOINNGCF_902166045_12340 or CLOINNGCF_902166045_18970 or (CLOINNGCF_902166045_14905 and CLOINNGCF_902166045_14930)
   MetaNetX MNXR101677

36. L-Prolinylglycine (Pro-Gly) transport via ABC system (periplasm) (PROGLYabcpp)
   ATP [cytosol] + H2O [cytosol] + L-Prolinylglycine [periplasm] => ADP [cytosol] + H+ [cytosol] + Phosphate [cytosol] + L-Prolinylglycine [cytosol]
   Genes: CLOINNGCF_902166045_12640 or CLOINNGCF_902166045_12645 or (CLOINNGCF_902166045_12640 and CLOINNGCF_902166045_12645)
   MetaNetX MNXR103190

37. Putrescine transport via ABC system (periplasm) (PTRCabcpp), EC 3.6.3.31
   ATP [cytosol] + H2O [cytosol] + Putrescine [periplasm] => ADP [cytosol] + H+ [cytosol] + Phosphate [cytosol] + Putrescine [cytosol]
   Genes: CLOINNGCF_902166045_08400
   Rhea 29995, 29996; MetaNetX MNXR103338

38. R 3 Hydroxy acid transport diffusion C101   periplasm (RHA101tpp)
   3 Hydroxy 4Z decenic acid [periplasm] <=> 3 Hydroxy 4Z decenic acid [cytosol]

39. R 3 Hydroxy acid transport diffusion C120   periplasm (RHA120tpp)
   3 Hydroxydodecanoic acid [periplasm] <=> 3 Hydroxydodecanoic acid [cytosol]

40. Chromate transport via ABC system (periplasm) (CRO4abcpp)
   ATP [cytosol] + Chromate [periplasm] + H2O [cytosol] => ADP [cytosol] + Chromate [cytosol] + H+ [cytosol] + Phosphate [cytosol]
   Genes: CLOINNGCF_902166045_03795 or CLOINNGCF_902166045_09100
   MetaNetX MNXR96912

41. Chromate transport out via proton antiport (cytoplasm to periplasm) (CRO4t3pp)
   Chromate [cytosol] + H+ [periplasm] => Chromate [periplasm] + H+ [cytosol]
   Genes: CLOINNGCF_902166045_13025
   MetaNetX MNXR96913

42. L-cysteine export via ABC system (cytoplasm to periplasm) (CYSabc2pp), EC 3.6.3.21
   ATP [cytosol] + L-Cysteine [cytosol] + H2O [cytosol] => ADP [cytosol] + L-Cysteine [periplasm] + H+ [cytosol] + Phosphate [cytosol]
   Genes: CLOINNGCF_902166045_10805
   Rhea 29783, 29784; MetaNetX MNXR97026

43. L-cysteine uptake via ABC system (periplasm) (CYSabcpp), EC 3.6.3.21
   ATP [cytosol] + L-Cysteine [periplasm] + H2O [cytosol] => ADP [cytosol] + L-Cysteine [cytosol] + H+ [cytosol] + Phosphate [cytosol]
   Genes: CLOINNGCF_902166045_06175 or CLOINNGCF_902166045_08065
   Rhea 29783, 29784; MetaNetX MNXR97025

44. L-cysteine export via facilitated transport (CYStpp)
   L-Cysteine [cytosol] => L-Cysteine [periplasm]
   Genes: CLOINNGCF_902166045_04555 or CLOINNGCF_902166045_13880
   Rhea 29655, 29656; MetaNetX MNXR97029

45. Glutathione export via ABC system (cytoplasm to periplasm) (GTHRDabc2pp)
   ATP [cytosol] + Reduced glutathione [cytosol] + H2O [cytosol] => ADP [cytosol] + Reduced glutathione [periplasm] + H+ [cytosol] + Phosphate [cytosol]
   Genes: CLOINNGCF_902166045_10805
   Rhea 29787, 29788; MetaNetX MNXR100447

46. Reduced glutathione via ABC system (periplasm) (GTHRDabcpp)
   ATP [cytosol] + Reduced glutathione [periplasm] + H2O [cytosol] => ADP [cytosol] + Reduced glutathione [cytosol] + H+ [cytosol] + Phosphate [cytosol]
   Genes: CLOINNGCF_902166045_12645
   Rhea 29787, 29788; MetaNetX MNXR100448

47. Lactose transport via proton aniport (periplasm) (LCTSt3ipp)
   H+ [periplasm] + Lactose [cytosol] => H+ [cytosol] + Lactose [periplasm]
   Genes: CLOINNGCF_902166045_19115
   Rhea 28863, 28864; MetaNetX MNXR101026

48. Lactose transport via proton symport (periplasm) (LCTStpp)
   H+ [periplasm] + Lactose [periplasm] => H+ [cytosol] + Lactose [cytosol]
   Genes: CLOINNGCF_902166045_09325
   Rhea 28867, 28868; MetaNetX MNXR101025

49. Melibiose transport in via symport (periplasm) (MELIBt2pp)
   H+ [periplasm] + Melibiose [periplasm] => H+ [cytosol] + Melibiose [cytosol]
   Genes: CLOINNGCF_902166045_09325
   MetaNetX MNXR138587

50. Melibiose transport in via antiport (periplasm) (MELIBt3ipp)
   H+ [periplasm] + Melibiose [cytosol] => H+ [cytosol] + Melibiose [periplasm]
   Genes: CLOINNGCF_902166045_19115
   MetaNetX MNXR138588

51. L-valine transport via ABC system (periplasm) (VALabcpp)
   ATP [cytosol] + H2O [cytosol] + L-Valine [periplasm] => ADP [cytosol] + H+ [cytosol] + Phosphate [cytosol] + L-Valine [cytosol]
   Genes: CLOINNGCF_902166045_14265 or CLOINNGCF_902166045_14270 or (CLOINNGCF_902166045_14265 and CLOINNGCF_902166045_14270) or (CLOINNGCF_902166045_14270 and CLOINNGCF_902166045_14280) or (CLOINNGCF_902166045_14265 and CLOINNGCF_902166045_14270 and CLOINNGCF_902166045_14280)
   Rhea 29803, 29804; MetaNetX MNXR105187

52. L-valine transport out via proton antiport (periplasm) (VALt3pp)
   H+ [periplasm] + L-Valine [cytosol] => H+ [cytosol] + L-Valine [periplasm]
   Genes: CLOINNGCF_902166045_12260

53. L-valine reversible transport via proton symport (periplasm) (VALt2rpp)
   H+ [periplasm] + L-Valine [periplasm] => H+ [cytosol] + L-Valine [cytosol]
   Genes: CLOINNGCF_902166045_12260
   MetaNetX MNXR105188